lane121s003953_shovill (franciscozorrilla/soil_auxo): Arginine and proline metabolism
Organism: an organism or community that the file does not name
22 reactions and 26 genes.
The model file names no subsystems; reactions are grouped by the subsystem or pathway that their identifiers have in BiGG, VMH, KEGG or MetaCyc, so a group may be only a fragment of its pathway.

1. Acetylornithine transaminase (ACOTA), EC 2.6.1.11
   N2-Acetyl-L-ornithine + 2-Oxoglutarate ⇌ N-Acetyl-L-glutamate 5-semialdehyde + L-Glutamate  (cytosol)
   Genes: contig00001_534

2. N-acetyl-g-glutamyl-phosphate reductase (AGPR), EC 1.2.1.38
   N-Acetyl-L-glutamate 5-semialdehyde + NADP+ + Phosphate ⇌ N-Acetyl-L-glutamyl 5-phosphate + H+ + NADPH  (cytosol)
   Genes: contig00001_537

3. N-acetylglutamate synthase (ACGS), EC 2.3.1.1
   Acetyl-CoA + L-Glutamate → N-Acetyl-L-glutamate + CoA + H+  (cytosol)
   Genes: contig00001_188 or contig00001_536

4. Acetylglutamate kinase (ACGK), EC 2.7.2.8
   N-Acetyl-L-glutamate + ATP → N-Acetyl-L-glutamyl 5-phosphate + ADP  (cytosol)
   Genes: contig00001_535

5. Glutamate 5-kinase (GLU5K), EC 2.7.2.11
   ATP + L-Glutamate → ADP + L-Glutamate 5-phosphate  (cytosol)
   Genes: contig00012_35

6. Glutamate-5-semialdehyde dehydrogenase (G5SD), EC 1.2.1.41
   L-Glutamate 5-phosphate + H+ + NADPH → L-Glutamate 5-semialdehyde + NADP+ + Phosphate  (cytosol)
   Genes: contig00012_34

7. L-glutamate 5-semialdehyde dehydratase (spontaneous) (G5SADs)
   L-Glutamate 5-semialdehyde → 1-Pyrroline-5-carboxylate + H2O + H+  (cytosol)
   Genes: none (spontaneous)

8. 1-pyrroline-5-carboxylate dehydrogenase (P5CD), EC 1.2.1.88, 1.5.1.12
   1-Pyrroline-5-carboxylate + 2 H2O + NAD+ → L-Glutamate + H+ + NADH  (cytosol)
   Genes: contig00006_7

9. Pyrroline-5-carboxylate reductase (P5CR), EC 1.5.1.2
   1-Pyrroline-5-carboxylate + 2 H+ + NADPH → NADP+ + L-Proline  (cytosol)
   Genes: contig00001_92 or contig00004_173

10. Ornithine cyclodeaminase (ORNCD), EC 4.3.1.12
   Ornithine ⇌ Ammonium + L-Proline  (cytosol)
   Genes: contig00015_73

11. Proline oxidase  L proline  NAD (PRO1x), EC 1.5.1.2, 1.5.99.8
   NAD+ + L-Proline → 1-Pyrroline-5-carboxylate + 2 H+ + NADH  (cytosol)
   Genes: contig00006_168

12. Pyrroline-5-carboxylate reductase(nadh) (P5CRx), EC 1.5.1.2, 1.5.99.8
   1-Pyrroline-5-carboxylate + 2 H+ + NADH → NAD+ + L-Proline  (cytosol)
   Genes: contig00001_92

13. Aminopeptidase (pro-gly) (AMPTASEPG)
   H2O + L-Prolinylglycine → Glycine + L-Proline  (cytosol)
   Genes: contig00004_101 or contig00006_38

14. Argininosuccinate synthase (ARGSS), EC 6.3.4.5
   L-Aspartate + ATP + L-Citrulline → AMP + N(omega)-(L-Arginino)succinate + H+ + Diphosphate  (cytosol)
   Genes: contig00004_177

15. Argininosuccinate lyase (ARGSL), EC 4.3.2.1
   N(omega)-(L-Arginino)succinate ⇌ L-Arginine + Fumarate  (cytosol)
   Genes: contig00004_178 or contig00018_15

16. Arginine decarboxylase (ARGDC), EC 4.1.1.19
   L-Arginine + H+ → Agmatine + CO2  (cytosol)
   Genes: contig00016_69

17. Agmatinase (AGMT), EC 3.5.3.11
   Agmatine + H2O → Putrescine + Urea  (cytosol)
   Genes: contig00014_5

18. Putrescine Transaminase (PTRCTA), EC 2.6.1.29, 2.6.1.82
   2-Oxoglutarate + Putrescine → 4-Aminobutanal + L-Glutamate  (cytosol)
   Genes: contig00025_9

19. Aminobutyraldehyde dehydrogenase (ABUTD), EC 1.2.1.-, 1.2.1.19, 1.2.1.3
   4-Aminobutanal + H2O + NAD+ → 4-Aminobutanoate + 2 H+ + NADH  (cytosol)
   Genes: contig00034_10

20. Carbamoyl-phosphate synthase (glutamine-hydrolysing) (CBPS), EC 6.3.5.5
   2 ATP + L-Glutamine + H2O + Bicarbonate → 2 ADP + Carbamoyl phosphate + L-Glutamate + 2 H+ + Phosphate  (cytosol)
   Genes: contig00012_150 or (contig00002_464 and contig00002_465)

21. Succinate-semialdehyde dehydrogenase (NAD) (SSALx), EC 1.2.1.16, 1.2.1.24
   H2O + NAD+ + Succinic semialdehyde → 2 H+ + NADH + Succinate  (cytosol)
   Genes: contig00001_401

22. Succinate-semialdehyde dehydrogenase (NADP) (SSALy), EC 1.2.1.16, 1.2.1.79
   H2O + NADP+ + Succinic semialdehyde → 2 H+ + NADPH + Succinate  (cytosol)
   Genes: contig00001_401 or contig00022_83

Genes: contig00034_10, contig00001_535, contig00001_188, contig00001_536, contig00001_534, contig00014_5, contig00001_537, contig00004_101, contig00006_38, contig00016_69, contig00004_178, contig00018_15, contig00004_177, contig00012_150, contig00002_464, contig00002_465, contig00012_34, contig00012_35, contig00015_73, contig00006_7, contig00001_92, contig00004_173, contig00006_168, contig00025_9, contig00001_401, contig00022_83